Transport, extracellular in Bacillus mojavensis RO H 1 (part 2 of 2)
Subsystem of AGORA2 Bacillus mojavensis RO H 1, a genome-scale metabolic model of Bacillus mojavensis RO H 1, version 2.01. It holds 216 reactions and 196 genes.

reaction | equation | compartment | EC | gene rule | PMID
GLYLEUPEPT1tc: Transport of Glycylleucine by the Apical Pept1 Amino Acid Transporters | Glycylleucine [extracellular space] + H+ [extracellular space] -> Glycylleucine [cytosol] + H+ [cytosol] | several | - | (g.206745.CDS.1314 or g.206745.CDS.1750 or g.206745.CDS.1273) or (g.206745.CDS.1498 or g.206745.CDS.1855) or (g.206745.CDS.1113 or g.206745.CDS.1960 or g.206745.CDS.1800) or g.206745.CDS.1382 or (g.206745.CDS.1893 or g.206745.CDS.1657 or g.206745.CDS.1252) | -
GLYMETabc: Glycyl-L-methionine transport via ABC system | ATP [cytosol] + Glycyl-L-methionine [extracellular space] + H2O [cytosol] -> ADP [cytosol] + Glycyl-L-methionine [cytosol] + H+ [cytosol] + phosphate [cytosol] | several | - | (g.206745.CDS.1273 or g.206745.CDS.1750 or g.206745.CDS.1314) or (g.206745.CDS.1498 or g.206745.CDS.1855) or (g.206745.CDS.1800 or g.206745.CDS.1113 or g.206745.CDS.1960) or g.206745.CDS.1382 or (g.206745.CDS.1893 or g.206745.CDS.1252 or g.206745.CDS.1657) | -
GLYPHEabc: Glycyl-L-phenylalanine transport via ABC system | ATP [cytosol] + Glycylphenylalanine [extracellular space] + H2O [cytosol] -> ADP [cytosol] + Glycylphenylalanine [cytosol] + H+ [cytosol] + phosphate [cytosol] | several | - | (g.206745.CDS.1314 or g.206745.CDS.1750 or g.206745.CDS.1273) or (g.206745.CDS.1498 or g.206745.CDS.1855) or (g.206745.CDS.1113 or g.206745.CDS.1960 or g.206745.CDS.1800) or g.206745.CDS.1382 or (g.206745.CDS.1252 or g.206745.CDS.1657 or g.206745.CDS.1893) | -
GLYPROabc: Glycyl-L-proline transport via ABC system | ATP [cytosol] + Glycylproline [extracellular space] + H2O [cytosol] -> ADP [cytosol] + Glycylproline [cytosol] + H+ [cytosol] + phosphate [cytosol] | several | - | (g.206745.CDS.1273 or g.206745.CDS.1750 or g.206745.CDS.1314) or (g.206745.CDS.1855 or g.206745.CDS.1498) or (g.206745.CDS.1800 or g.206745.CDS.1113 or g.206745.CDS.1960) or g.206745.CDS.1382 or (g.206745.CDS.1893 or g.206745.CDS.1657 or g.206745.CDS.1252) | -
GLYTYRabc: Glycyl-L-tyrosine transport via ABC system | ATP [cytosol] + Glycyl-L-tyrosine [extracellular space] + H2O [cytosol] -> ADP [cytosol] + Glycyl-L-tyrosine [cytosol] + H+ [cytosol] + phosphate [cytosol] | several | - | (g.206745.CDS.1750 or g.206745.CDS.1314 or g.206745.CDS.1273) or (g.206745.CDS.1855 or g.206745.CDS.1498) or (g.206745.CDS.1800 or g.206745.CDS.1113 or g.206745.CDS.1960) or g.206745.CDS.1382 or (g.206745.CDS.1252 or g.206745.CDS.1657 or g.206745.CDS.1893) | -
GLYt2r: Glycine Reversible Transport via Proton Symport | Glycine [extracellular space] + H+ [extracellular space] <-> Glycine [cytosol] + H+ [cytosol] | several | - | g.206745.CDS.3019 or g.206745.CDS.461 or g.206745.CDS.3027 | -
GLYt4r: glycine reversible transport via sodium symport | Glycine [extracellular space] + Sodium [extracellular space] <-> Glycine [cytosol] + Sodium [cytosol] | several | - | g.206745.CDS.2158 | -
GUAt2: guanine transport in via proton symport | Guanine [extracellular space] + H+ [extracellular space] -> Guanine [cytosol] + H+ [cytosol] | several | - | - | -
H2Ot: H2O Transport via Diffusion | H2O [extracellular space] <-> H2O [cytosol] | several | - | - | -
HEMEti: Heme transport via ABC system | ATP [cytosol] + H2O [cytosol] + Protoheme [extracellular space] -> ADP [cytosol] + H+ [cytosol] + Protoheme [cytosol] + phosphate [cytosol] | several | 3.6.3.41 | g.206745.CDS.924 and (g.206745.CDS.683 or g.206745.CDS.1271) and g.206745.CDS.43 | -
HEXSabc: hexanesulfonate transport via ABC system | ATP [cytosol] + H2O [cytosol] + hexanesulfonate [extracellular space] -> ADP [cytosol] + H+ [cytosol] + hexanesulfonate [cytosol] + phosphate [cytosol] | several | - | g.206745.CDS.545 and g.206745.CDS.487 and g.206745.CDS.339 | -
HG2abc: Mercury (Hg+2) ABC transporter | ATP [cytosol] + H2O [cytosol] + Hg2+ [cytosol] -> ADP [cytosol] + H+ [cytosol] + Hg2+ [extracellular space] + phosphate [cytosol] | several | - | g.206745.CDS.839 or g.206745.CDS.1070 | -
HYXNti: Hypoxanthine transport irreversible | Hypoxanthine [extracellular space] -> Hypoxanthine [cytosol] | several | - | g.206745.CDS.3703 | -
ILEt2r: L-isoleucine reversible transport via proton symport | H+ [extracellular space] + L-isoleucine [extracellular space] <-> H+ [cytosol] + L-isoleucine [cytosol] | several | - | g.206745.CDS.3863 | -
INSTt2r: Transport of Inositol via Proton Symport | H+ [extracellular space] + myo-inositol [extracellular space] <-> H+ [cytosol] + myo-inositol [cytosol] | several | 2.6.1.42 | (g.206745.CDS.486 or g.206745.CDS.2333 or g.206745.CDS.737) or g.206745.CDS.2793 | -
INSt2: Inosine Transport in via Proton Symport, Reversible | H+ [extracellular space] + Inosine [extracellular space] <-> H+ [cytosol] + Inosine [cytosol] | several | - | g.206745.CDS.2659 or g.206745.CDS.2359 or g.206745.CDS.12 | -
ISETACabc: isethionate transport via ABC system | ATP [cytosol] + H2O [cytosol] + Isethionic acid [extracellular space] -> ADP [cytosol] + H+ [cytosol] + Isethionic acid [cytosol] + phosphate [cytosol] | several | - | g.206745.CDS.487 and g.206745.CDS.339 and g.206745.CDS.545 | -
ISNZDp: Isoniazid permease | Isoniazid [extracellular space] <-> Isoniazid [cytosol] | several | - | - | -
LACTLt: Lactulose transport via proton symport | H+ [extracellular space] + Lactulose [extracellular space] <-> H+ [cytosol] + Lactulose [cytosol] | several | - | - | -
LCTSabc: lactose transport via ABC system (import) | ATP [cytosol] + H2O [cytosol] + Lactose [extracellular space] -> ADP [cytosol] + H+ [cytosol] + Lactose [cytosol] + phosphate [cytosol] | several | - | g.206745.CDS.32 and g.206745.CDS.289 and g.206745.CDS.869 | -
LCYSTabc: L-cysteate transport via ABC system | L-cysteate(1-) [extracellular space] + ATP [cytosol] + H2O [cytosol] -> L-cysteate(1-) [cytosol] + ADP [cytosol] + H+ [cytosol] + phosphate [cytosol] | several | - | g.206745.CDS.487 and g.206745.CDS.339 and g.206745.CDS.545 | -
LEUt2r: L-leucine reversible transport via proton symport | H+ [extracellular space] + L-leucine [extracellular space] <-> H+ [cytosol] + L-leucine [cytosol] | several | - | g.206745.CDS.3863 | -
LYSt3r: L-lysine transport out via proton antiport reversible | H+ [extracellular space] + L-lysine [cytosol] <-> H+ [cytosol] + L-lysine [extracellular space] | several | - | g.206745.CDS.1993 | -
MALTHXabc: maltohexaose transport via ABC system | ATP [cytosol] + H2O [cytosol] + Maltohexaose [extracellular space] -> ADP [cytosol] + H+ [cytosol] + Maltohexaose [cytosol] + phosphate [cytosol] | several | - | (g.206745.CDS.376 or g.206745.CDS.660) or (g.206745.CDS.80 or g.206745.CDS.542) or g.206745.CDS.4014 or (g.206745.CDS.578 or g.206745.CDS.761) | -
MALTTRabc: Maltotriose transport via ABC system | ATP [cytosol] + H2O [cytosol] + maltotriose [extracellular space] -> ADP [cytosol] + H+ [cytosol] + maltotriose [cytosol] + phosphate [cytosol] | several | 3.6.3 | (g.206745.CDS.761 or g.206745.CDS.578) and g.206745.CDS.4014 and (g.206745.CDS.542 or g.206745.CDS.80) and (g.206745.CDS.376 or g.206745.CDS.660) | -
MALTabc: maltose transport via ABC system | ATP [cytosol] + H2O [cytosol] + Maltose [extracellular space] -> ADP [cytosol] + H+ [cytosol] + Maltose [cytosol] + phosphate [cytosol] | several | 3.6.3.19 | g.206745.CDS.4014 or (g.206745.CDS.3047 and g.206745.CDS.3949 and g.206745.CDS.3527) or (g.206745.CDS.689 or g.206745.CDS.2627) or (g.206745.CDS.289 and g.206745.CDS.32 and g.206745.CDS.869) or ((g.206745.CDS.80 or g.206745.CDS.542) and (g.206745.CDS.660 or g.206745.CDS.376) and (g.206745.CDS.578 or g.206745.CDS.761)) | -
MALTpts: maltose transport via PEP:Pyr PTS | Maltose [extracellular space] + Phosphoenolpyruvate [cytosol] -> Maltose 6-phosphate [cytosol] + Pyruvate [cytosol] | several | - | g.206745.CDS.2976 and g.206745.CDS.1207 and g.206745.CDS.2976 and (g.206745.CDS.3297 or g.206745.CDS.1831) | -
MANTRabc: mannotriose transport via ABC transporter | ATP [cytosol] + H2O [cytosol] + mannotriose (beta-1,4) [extracellular space] -> ADP [cytosol] + H+ [cytosol] + mannotriose (beta-1,4) [cytosol] + phosphate [cytosol] | several | - | - | -
MANabc: mannose transport via ABC transporter | ATP [cytosol] + H2O [cytosol] + D-Mannose [extracellular space] -> ADP [cytosol] + H+ [cytosol] + D-Mannose [cytosol] + phosphate [cytosol] | several | - | - | -
MANt2r: D-mannose transport in via proton symport reversible | H+ [extracellular space] + D-Mannose [extracellular space] <-> H+ [cytosol] + D-Mannose [cytosol] | several | - | g.206745.CDS.1196 | -
MANpts: D-mannose transport via PEP:Pyr PTS | D-Mannose [extracellular space] + Phosphoenolpyruvate [cytosol] -> D-Mannose 6-phosphate [cytosol] + Pyruvate [cytosol] | several | - | g.206745.CDS.3458 or ((g.206745.CDS.3578 or g.206745.CDS.3820) and g.206745.CDS.1207 and (g.206745.CDS.3577 or g.206745.CDS.3820) and (g.206745.CDS.3297 or g.206745.CDS.1831) and (g.206745.CDS.3336 or g.206745.CDS.3820)) | -
METALAabc: L-methionyl-L-alanine transport via ABC system | ATP [cytosol] + H2O [cytosol] + L-methionyl-L-alanine [extracellular space] -> ADP [cytosol] + H+ [cytosol] + L-methionyl-L-alanine [cytosol] + phosphate [cytosol] | several | - | (g.206745.CDS.1273 or g.206745.CDS.1750 or g.206745.CDS.1314) or (g.206745.CDS.1855 or g.206745.CDS.1498) or (g.206745.CDS.1960 or g.206745.CDS.1113 or g.206745.CDS.1800) or g.206745.CDS.1382 or (g.206745.CDS.1252 or g.206745.CDS.1657 or g.206745.CDS.1893) | -
METDabc: D-methionine transport via ABC system | ATP [cytosol] + H2O [cytosol] + D-Methionine [extracellular space] -> ADP [cytosol] + H+ [cytosol] + D-Methionine [cytosol] + phosphate [cytosol] | several | - | unknown gene and (g.206745.CDS.848 or g.206745.CDS.129) and g.206745.CDS.713 | -
METSOX1abc: L-methionine S-oxide transport via ABC system | ATP [cytosol] + H2O [cytosol] + L-Methionine Sulfoxide [extracellular space] -> ADP [cytosol] + H+ [cytosol] + L-Methionine Sulfoxide [cytosol] + phosphate [cytosol] | several | - | unknown gene and (g.206745.CDS.848 or g.206745.CDS.129) and g.206745.CDS.713 | -
METSOX2abc: L-methionine R-oxide transport via ABC system | ATP [cytosol] + H2O [cytosol] + L-methionine-R-sulfoxide [extracellular space] -> ADP [cytosol] + H+ [cytosol] + L-methionine-R-sulfoxide [cytosol] + phosphate [cytosol] | several | - | unknown gene and (g.206745.CDS.129 or g.206745.CDS.848) and g.206745.CDS.713 | -
METabc: L-methionine transport via ABC system | ATP [cytosol] + H2O [cytosol] + L-methionine [extracellular space] -> ADP [cytosol] + H+ [cytosol] + L-methionine [cytosol] + phosphate [cytosol] | several | - | unknown gene and g.206745.CDS.713 and (g.206745.CDS.848 or g.206745.CDS.129) | -
MNLpts: mannitol transport via PEP:Pyr PTS | D-Mannitol [extracellular space] + Phosphoenolpyruvate [cytosol] -> D-Mannitol 1-phosphate [cytosol] + Pyruvate [cytosol] | several | - | g.206745.CDS.3093 and (g.206745.CDS.1831 or g.206745.CDS.3297) and g.206745.CDS.3752 and g.206745.CDS.1207 and g.206745.CDS.3093 | -
MNabc: manganese transport via ABC system | ATP [cytosol] + H2O [cytosol] + Mn2+ [extracellular space] -> ADP [cytosol] + H+ [cytosol] + Mn2+ [cytosol] + phosphate [cytosol] | several | 3.6.3.35 | g.206745.CDS.3654 and g.206745.CDS.3267 and g.206745.CDS.3660 and g.206745.CDS.3088 | -
MNt2: manganese transport in via proton symport | H+ [extracellular space] + Mn2+ [extracellular space] -> H+ [cytosol] + Mn2+ [cytosol] | several | - | g.206745.CDS.3840 | -
MOBDabc: molybdate transport via ABC system | ATP [cytosol] + H2O [cytosol] + Molybdate [extracellular space] -> ADP [cytosol] + H+ [cytosol] + Molybdate [cytosol] + phosphate [cytosol] | several | 3.6.3.29 | g.206745.CDS.184 | -
MOPSabc: MOPS transport via ABC system | ATP [cytosol] + H2O [cytosol] + 3-(n-Morpholino)Propanesulfonic Acid [extracellular space] -> ADP [cytosol] + H+ [cytosol] + 3-(n-Morpholino)Propanesulfonic Acid [cytosol] + phosphate [cytosol] | several | - | g.206745.CDS.545 and g.206745.CDS.339 and g.206745.CDS.487 | -
MSO3abc: methanesulfonate transport via ABC system (periplasm) | ATP [cytosol] + H2O [cytosol] + methanesulfonate [extracellular space] -> ADP [cytosol] + H+ [cytosol] + methanesulfonate [cytosol] + phosphate [cytosol] | several | - | g.206745.CDS.339 and g.206745.CDS.487 and g.206745.CDS.545 | -
NACt2r: Nicotinic acid transport by proton symport reversible | H+ [cytosol] + Nicotinate [cytosol] <-> H+ [extracellular space] + Nicotinate [extracellular space] | several | - | - | -
NAabcO: sodium transport out via ABC system | ATP [cytosol] + H2O [cytosol] + Sodium [cytosol] -> ADP [cytosol] + H+ [cytosol] + Sodium [extracellular space] + phosphate [cytosol] | several | 3.6.3.15, 3.6.3.7 | g.206745.CDS.4122 or g.206745.CDS.4092 | -
NAt3: sodium transport out via proton antiport | H+ [extracellular space] + Sodium [cytosol] -> H+ [cytosol] + Sodium [extracellular space] | several | - | (g.206745.CDS.1618 or g.206745.CDS.81 or g.206745.CDS.659) or (g.206745.CDS.566 and (g.206745.CDS.659 or g.206745.CDS.81 or g.206745.CDS.1618)) | -
NH4tb: Transport of Ammonium ion | Ammonium [extracellular space] <-> Ammonium [cytosol] | several | 3.2.1.18 | - | -
NO2t2r: nitrite transport in via proton symport, reversible | H+ [extracellular space] + Nitrite [extracellular space] <-> H+ [cytosol] + Nitrite [cytosol] | several | - | 1051501.3.peg.921 | -
NO3t2: nitrate transport in via proton symport | H+ [extracellular space] + Nitrate [extracellular space] -> H+ [cytosol] + Nitrate [cytosol] | several | - | g.206745.CDS.4073 or g.206745.CDS.2459 | -
O2t: O2 Transport (Diffusion) | O2 [extracellular space] <-> O2 [cytosol] | several | - | - | -
OXAte: Oxalate secretion by diffusion | oxalate(2-) [cytosol] -> oxalate(2-) [extracellular space] | several | - | - | -
PBt: Lead (Pb+2) ABC transporter | ATP [cytosol] + H2O [cytosol] + Lead [cytosol] -> ADP [cytosol] + H+ [cytosol] + Lead [extracellular space] + phosphate [cytosol] | several | - | g.206745.CDS.839 or g.206745.CDS.1070 | -
PHEt2r: L-phenylalanine reversible transport via proton symport | H+ [extracellular space] + L-phenylalanine [extracellular space] <-> H+ [cytosol] + L-phenylalanine [cytosol] | several | - | - | -
PIMEtr: pimelate transport via diffusion, reversible | Pimelate [extracellular space] <-> Pimelate [cytosol] | several | - | 1051501.3.peg.52 | -
PIabc: phosphate transport via ABC system | ATP [cytosol] + H2O [cytosol] + phosphate [extracellular space] -> ADP [cytosol] + H+ [cytosol] + 2 phosphate [cytosol] | several | 3.6.3.27 | g.206745.CDS.3950 and g.206745.CDS.3679 and (g.206745.CDS.3730 or g.206745.CDS.3150) and g.206745.CDS.3594 | -
PIt6bi: PIt6b irreversible | H+ [extracellular space] + phosphate [extracellular space] -> H+ [cytosol] + phosphate [cytosol] | several | - | g.206745.CDS.1422 | -
PIt7ir | 3 Sodium [extracellular space] + phosphate [extracellular space] -> 3 Sodium [cytosol] + phosphate [cytosol] | several | - | g.206745.CDS.4007 or g.206745.CDS.3399 | -
PPIte: Diphosphate exporter | Diphosphate [cytosol] -> Diphosphate [extracellular space] | several | - | g.206745.CDS.1422 | -
PROt4: Na+/Proline-L Symporter | Sodium [extracellular space] + L-proline [extracellular space] -> Sodium [cytosol] + L-proline [cytosol] | several | - | g.206745.CDS.982 or g.206745.CDS.4161 | -
PYDAMabc: Pyridoxamine transport via ECF transporter | ATP [cytosol] + H2O [cytosol] + Pyridoxamine [extracellular space] -> ADP [cytosol] + H+ [cytosol] + phosphate [cytosol] + Pyridoxamine [cytosol] | several | - | - | -
PYDXNabc: Pyridoxine transport via ECF transporter | ATP [cytosol] + H2O [cytosol] + Pyridoxine [extracellular space] -> ADP [cytosol] + H+ [cytosol] + phosphate [cytosol] + Pyridoxine [cytosol] | several | - | - | -
PYDXabc: Pyridoxal transport via ECF transporter | ATP [cytosol] + H2O [cytosol] + Pyridoxal [extracellular space] -> ADP [cytosol] + H+ [cytosol] + phosphate [cytosol] + Pyridoxal [cytosol] | several | - | - | -
RIBFLVt2r: riboflavin transport in via proton symport reversible | H+ [extracellular space] + Riboflavin [extracellular space] <-> H+ [cytosol] + Riboflavin [cytosol] | several | - | g.206745.CDS.2038 | -
RMNt2: L-rhamnose transport via proton symport | H+ [extracellular space] + L-Rhamnose [extracellular space] <-> H+ [cytosol] + L-Rhamnose [cytosol] | several | - | - | -
SALCpts: salicin transport via PEP:Pyr PTS | Phosphoenolpyruvate [cytosol] + Salicin [extracellular space] -> Pyruvate [cytosol] + Salicin 6-phosphate [cytosol] | several | - | g.206745.CDS.1207 and (g.206745.CDS.3297 or g.206745.CDS.1831) and g.206745.CDS.1194 and g.206745.CDS.1194 and g.206745.CDS.1194 | -
SBT_Lt: L-sorbitol transport via passive diffusion | L-Sorbitol (iMM904) [extracellular space] <-> L-Sorbitol (iMM904) [cytosol] | several | - | g.206745.CDS.738 | -
SBTpts: D sorbitol transport via PEPPyr PTS | Phosphoenolpyruvate [cytosol] + D-glucitol [extracellular space] -> Pyruvate [cytosol] + D-Sorbitol 6-phosphate [cytosol] | several | - | unknown genes and (g.206745.CDS.3297 or g.206745.CDS.1831) and g.206745.CDS.1207 | -
SBTt6: D sorbitol transport in via proton symport | H+ [extracellular space] + D-glucitol [extracellular space] <-> H+ [cytosol] + D-glucitol [cytosol] | several | - | g.206745.CDS.738 | -
SERt2r: L-serine reversible transport via proton symport | H+ [extracellular space] + L-serine [extracellular space] <-> H+ [cytosol] + L-serine [cytosol] | several | - | g.206745.CDS.3019 or g.206745.CDS.461 or g.206745.CDS.3027 | -
SO4t2: sulfate transport in via proton symport | H+ [extracellular space] + sulfate [extracellular space] <-> H+ [cytosol] + sulfate [cytosol] | several | - | g.206745.CDS.1154 or (g.206745.CDS.3982 or g.206745.CDS.757) | -
STYSabc: stachyose transport via ABC system (import) | ATP [cytosol] + H2O [cytosol] + Stachyose [extracellular space] -> ADP [cytosol] + H+ [cytosol] + phosphate [cytosol] + Stachyose [cytosol] | several | - | - | -
SUCCt2r: succinate transport via proton symport | H+ [extracellular space] + Succinate [extracellular space] <-> H+ [cytosol] + Succinate [cytosol] | several | - | - | -
SUCpts: sucrose transport via PEP:Pyr PTS | Phosphoenolpyruvate [cytosol] + Sucrose [extracellular space] -> Pyruvate [cytosol] + Sucrose 6-phosphate [cytosol] | several | 2.7.1.69 | g.206745.CDS.1207 and (g.206745.CDS.1831 or g.206745.CDS.3297) and (g.206745.CDS.2460 or g.206745.CDS.2494) and (g.206745.CDS.2494 or g.206745.CDS.2460) | -
SULFACabc: sulfoacetate transport via ABC system | ATP [cytosol] + H2O [cytosol] + sulfoacetate [extracellular space] -> ADP [cytosol] + H+ [cytosol] + phosphate [cytosol] + sulfoacetate [cytosol] | several | - | g.206745.CDS.545 and g.206745.CDS.339 and g.206745.CDS.487 | -
TAURabc: taurine transport via ABC system | ATP [cytosol] + H2O [cytosol] + Taurine [extracellular space] -> ADP [cytosol] + H+ [cytosol] + phosphate [cytosol] + Taurine [cytosol] | several | 3.6.3.36 | g.206745.CDS.545 and g.206745.CDS.339 and g.206745.CDS.487 | -
THMDt2r: Thymidine Transport in via Proton Symport Reversible | H+ [extracellular space] + Thymidine [extracellular space] <-> H+ [cytosol] + Thymidine [cytosol] | several | - | g.206745.CDS.2659 or g.206745.CDS.12 or g.206745.CDS.2359 | -
THMabc: thiamine transport via ABC system | ATP [cytosol] + H2O [cytosol] + Thiamin [extracellular space] -> ADP [cytosol] + H+ [cytosol] + phosphate [cytosol] + Thiamin [cytosol] | several | - | g.206745.CDS.1774 and g.206745.CDS.1716 and g.206745.CDS.1245 | -
THMt3: Thiamine Transport in via Proton Antiport | H+ [cytosol] + Thiamin [extracellular space] <-> H+ [extracellular space] + Thiamin [cytosol] | several | - | g.206745.CDS.2097 or g.206745.CDS.2438 | -
TREpts: trehalose transport via PEP:Pyr PTS | Phosphoenolpyruvate [cytosol] + Trehalose [extracellular space] -> Pyruvate [cytosol] + alpha,alpha-Trehalose 6-phosphate [cytosol] | several | 2.7.1.69 | g.206745.CDS.2054 and (g.206745.CDS.1831 or g.206745.CDS.3297) and g.206745.CDS.2054 and g.206745.CDS.1207 | -
TRPt2r: L-tryptophan reversible transport via proton symport | H+ [extracellular space] + L-tryptophan [extracellular space] <-> H+ [cytosol] + L-tryptophan [cytosol] | several | - | g.206745.CDS.1624 | -
URAt2: uracil transport in via proton symport | H+ [extracellular space] + uracil [extracellular space] -> H+ [cytosol] + uracil [cytosol] | several | - | (g.206745.CDS.2438 or g.206745.CDS.2097) or g.206745.CDS.1485 | -
URIt2r: Uridine Transport in via Proton Symport Reversible | H+ [extracellular space] + Uridine [extracellular space] <-> H+ [cytosol] + Uridine [cytosol] | several | - | g.206745.CDS.2659 or g.206745.CDS.12 or g.206745.CDS.2359 | -
VALt2r: L-valine reversible transport via proton symport | H+ [extracellular space] + L-valine [extracellular space] <-> H+ [cytosol] + L-valine [cytosol] | several | - | g.206745.CDS.3863 | -
XANt2: xanthine transport in via proton symport | H+ [extracellular space] + Xanthine [extracellular space] -> H+ [cytosol] + Xanthine [cytosol] | several | - | g.206745.CDS.2405 | -
XYLabc: D-xylose transport via ABC system | ATP [cytosol] + H2O [cytosol] + aldehydo-D-xylose [extracellular space] -> ADP [cytosol] + H+ [cytosol] + phosphate [cytosol] + aldehydo-D-xylose [cytosol] | several | - | - | -
XYLt: D-Xylose Reversible Transport | aldehydo-D-xylose [extracellular space] <-> aldehydo-D-xylose [cytosol] | several | - | g.206745.CDS.947 or g.206745.CDS.2326 | -
ZNabc: zinc transport via ABC system | ATP [cytosol] + H2O [cytosol] + Zinc [extracellular space] -> ADP [cytosol] + H+ [cytosol] + phosphate [cytosol] + Zinc [cytosol] | several | 3.6.3.5 | g.206745.CDS.4026 and g.206745.CDS.4002 and unknown gene | -
r1144: Major Facilitator (Mfs) Tcdb:2.A.18.6.3 | L-glutamate [extracellular space] + Sodium [extracellular space] -> L-glutamate [cytosol] + Sodium [cytosol] | several | - | g.206745.CDS.3571 or g.206745.CDS.1900 | -
r2137: Major Facilitator(MFS) TCDB:2.A.1.14.6 | Chloride [extracellular space] <-> Chloride [cytosol] | several | - | - | -
t7ACZP: 7-Aminoclonazepam transport, reversible, hypothetical reaction | 7-Aminoclonazepam [extracellular space] <-> 7-Aminoclonazepam [cytosol] | several | - | - | -
tANZP: 7-Amino Nitrozepam transport, reversible, hypothetical reaction | 7-Amino Nitrozepam [extracellular space] <-> 7-Amino Nitrozepam [cytosol] | several | - | - | -
tCAP: Chloramphenicol transport, reversible, hypothetical reaction | Chloramphenicol [extracellular space] <-> Chloramphenicol [cytosol] | several | - | - | -
tCZP: Clonazepam transport, reversible, hypothetical reaction | Clonazepam [extracellular space] <-> Clonazepam [cytosol] | several | - | - | -
tNCAP: Nitrosochloramphenicol transport, reversible, hypothetical reaction | Nitrosochloramphenicol [extracellular space] <-> Nitrosochloramphenicol [cytosol] | several | - | - | -
tNZP: Nitrazepam transport, reversible, hypothetical reaction | Nitrazepam, Benzalin, Neozepam [extracellular space] <-> Nitrazepam, Benzalin, Neozepam [cytosol] | several | - | - | -
CITt10i: Citrate-Mg2+:H+ symporter, irreversible | Citrate [extracellular space] + H+ [extracellular space] + magnesium [extracellular space] -> Citrate [cytosol] + H+ [cytosol] + magnesium [cytosol] | several | - | g.206745.CDS.2070 | -
MGt5: magnesium transport in/out via permease (no H+) | magnesium [cytosol] <-> magnesium [extracellular space] | several | - | g.206745.CDS.1225 or g.206745.CDS.2001 | -
ICITt10: isocitrate transport in via Mg complex | H+ [extracellular space] + Isocitrate [extracellular space] + magnesium [extracellular space] -> H+ [cytosol] + Isocitrate [cytosol] + magnesium [cytosol] | several | - | g.206745.CDS.2070 | -
MG2abc: magnesium transport via ABC system | ATP [cytosol] + H2O [cytosol] + magnesium [extracellular space] -> ADP [cytosol] + H+ [cytosol] + magnesium [cytosol] + phosphate [cytosol] | several | 3.6.3.2 | - | -
Cuabc: Copper transport via ABC system | ATP [cytosol] + Cu2+ [extracellular space] + H2O [cytosol] -> ADP [cytosol] + Cu2+ [cytosol] + H+ [cytosol] + phosphate [cytosol] | several | 3.6.3.4 | g.206745.CDS.1070 or g.206745.CDS.839 | -
Cut1: Copper export via ATPase | ATP [cytosol] + Cu2+ [cytosol] + H2O [cytosol] -> ADP [cytosol] + Cu2+ [extracellular space] + H+ [cytosol] + phosphate [cytosol] | several | 3.6.3, 3.6.3.4 | g.206745.CDS.1070 or g.206745.CDS.839 | -
Kt1r: potassium transport via uniport reversible (facilitated diffusion) | potassium [extracellular space] <-> potassium [cytosol] | several | - | - | -
Kt3: potassium proton antiporter irreversible | H+ [extracellular space] + potassium [cytosol] -> H+ [cytosol] + potassium [extracellular space] | several | - | g.206745.CDS.295 or g.206745.CDS.1192 or g.206745.CDS.1087 or g.206745.CDS.362 | -
L_LACNa1t: malate-H+/na1[c]-lactate antiporter | 2 H+ [extracellular space] + L-lactate [cytosol] + L-malate [extracellular space] + Sodium [cytosol] <-> 2 H+ [cytosol] + L-lactate [extracellular space] + L-malate [cytosol] + Sodium [extracellular space] | several | - | g.206745.CDS.2002 or g.206745.CDS.2807 or g.206745.CDS.432 | -
L_LACt2: L-lactate reversible transport in via proton symport irreversible | H+ [extracellular space] + L-lactate [extracellular space] -> H+ [cytosol] + L-lactate [cytosol] | several | - | g.206745.CDS.4173 or g.206745.CDS.250 | -
MALLACDt: Na+ lactate / malate H+ antiporter | H+ [cytosol] + D-lactate [extracellular space] + L-malate [cytosol] + Sodium [extracellular space] <-> H+ [extracellular space] + D-lactate [cytosol] + L-malate [extracellular space] + Sodium [cytosol] | several | - | g.206745.CDS.432 or g.206745.CDS.2807 or g.206745.CDS.2002 | -
MALNAt: na1[c]/malate symporter | L-malate [extracellular space] + Sodium [extracellular space] <-> L-malate [cytosol] + Sodium [cytosol] | several | - | (g.206745.CDS.2807 or g.206745.CDS.432 or g.206745.CDS.2002) or g.206745.CDS.131 | -
MALt2: L malate transport in via proton symport | H+ [extracellular space] + L-malate [extracellular space] -> H+ [cytosol] + L-malate [cytosol] | several | - | g.206745.CDS.131 | -
PPAt2i: propionate transport in via proton symport irreversible | H+ [extracellular space] + Propionate [extracellular space] -> H+ [cytosol] + Propionate [cytosol] | several | - | - | -
PPAt2r: Propionate transport via proton symport reversible | H+ [cytosol] + Propionate [cytosol] <-> H+ [extracellular space] + Propionate [extracellular space] | several | - | - | -
RIBABCte: D-ribose transport out via ABC system | ATP [cytosol] + H2O [cytosol] + D-ribose [cytosol] -> ADP [cytosol] + H+ [cytosol] + phosphate [cytosol] + D-ribose [extracellular space] | several | - | g.206745.CDS.521 and g.206745.CDS.232 and g.206745.CDS.87 and g.206745.CDS.88 | -
RIBabc: D-ribose transport via ABC system | ATP [cytosol] + H2O [cytosol] + D-ribose [extracellular space] -> ADP [cytosol] + H+ [cytosol] + phosphate [cytosol] + D-ribose [cytosol] | several | 3.6.3.17 | g.206745.CDS.521 and g.206745.CDS.88 and g.206745.CDS.232 and g.206745.CDS.87 | -